Propanoate metabolism in Homo sapiens
Subsystem of genericHuman2 (SysBioChalmers/LiverCellMetabolismSimulation), a genome-scale metabolic model of Homo sapiens. It holds 17 reactions and 46 genes.

1. HMR_0153, EC 6.2.1.17, 6.2.1.1, 3.1.2.2
   ATP + CoA + propanoate → AMP + PPi + propanoyl-CoA  (cytosol)
   Genes: ACSS3 or ACSS2 or ACSS1

2. HMR_4331, EC 6.2.1.17, 6.2.1.1
   AMP + propanoyl-CoA ⇌ CoA + propinol adenylate  (cytosol)
   Genes: ACSS3 or ACSS2 or ACSS1

3. HMR_8078
   H2O + OAA + propanoyl-CoA → 2-methylcitrate + CoA  (cytosol)

4. HMR_3797, EC 6.2.1.17
   ATP + CoA + propanoate → AMP + PPi + propanoyl-CoA  (mitochondrion)
   Genes: ACSS3 or ACSS2 or ACSS1

5. HMR_3212, EC 1.3.99.3
   FAD + propanoyl-CoA ⇌ acrylyl-CoA + FADH2  (mitochondrion)
   Genes: ACAD10 or ACADM or ACADS or ACAD8 or ACAD9 or ACADSB or ACAD11

6. HMR_3800, EC 1.2.7.2
   2-oxobutyrate + CoA + NAD+ → CO2 + H+ + NADH + propanoyl-CoA  (mitochondrion)

7. HMR_4105, EC 4.1.1.9
   malonyl-CoA → acetyl-CoA + CO2  (cytosol)
   Genes: MLYCD

8. HMR_4106, EC 4.1.1.9
   malonyl-CoA → acetyl-CoA + CO2  (mitochondrion)
   Genes: MLYCD

9. HMR_4107, EC 4.1.1.9
   malonyl-CoA → acetyl-CoA + CO2  (compartment p)
   Genes: MLYCD

10. HMR_4459, EC 6.2.1.1, 6.2.1.17
   ATP + propanoate → PPi + propinol adenylate  (cytosol)
   Genes: ACSS3 or ACSS2 or ACSS1

11. HMR_4460, EC 6.2.1.1, 6.2.1.17
   ATP + propanoate ⇌ PPi + propinol adenylate  (mitochondrion)
   Genes: ACSS3 or ACSS2 or ACSS1

12. HMR_4464, EC 4.1.1.4
   acetoacetate → acetone + CO2  (mitochondrion)

13. HMR_4741, EC 3.1.2.4
   3-hydroxypropionyl-CoA + H2O → CoA + hydracrylate  (mitochondrion)
   Genes: HIBCH

14. HMR_4497, EC 1.1.1.59
   hydracrylate + NAD+ → 3-oxopropanoate + H+ + NADH  (mitochondrion)
   Genes: DHCR24

15. HMR_4282, EC 1.2.1.18, 1.2.1.27
   3-oxopropanoate + CoA + NAD+ → acetyl-CoA + CO2 + H+ + NADH  (mitochondrion)
   Genes: ALDH6A1

16. 3-Oxopropionyl Coenzyme A:NAD+ Oxidoreductase
   H+ + malonyl-CoA + NADPH ⇌ H2O + NADP+ + 3-oxopropionyl-CoA  (mitochondrion)

17. HMR 9804, EC 1.1.1.-
   3-hydroxypropionyl-CoA + NADP+ ⇌ H+ + NADPH + 3-oxopropionyl-CoA  (mitochondrion)
   Genes: HSD17B14 or HSD3B7 or DHRS2 or HTATIP2 or ENSG00000112474 or RDH10 or MDH1B or RDH12 or CBR4 or CTBP1 or RDH13 or BDH2 or HSD11B1L or SDR9C7 or SDR16C5 or HSD11B2 or SDR42E2 or SDR42E1 or WWOX or AKR1C1 or ENSG00000196326 or ADH5 or AKR1B10 or HSD17B11 or AKR1C4 or HSD17B8 or ENSG00000225312 or AKR1B15 or ENSG00000228357 or ENSG00000228712 or ENSG00000232357 or RDH14

Genes: ACSS3, ACSS2, ACSS1, ACAD10, ACADM, ACADS, ACAD8, ACAD9, ACADSB, ACAD11, MLYCD, ALDH6A1, DHCR24, HIBCH, HSD17B14, HSD3B7, DHRS2, HTATIP2, ENSG00000112474, RDH10, MDH1B, RDH12, CBR4, CTBP1, RDH13, BDH2, HSD11B1L, SDR9C7, SDR16C5, HSD11B2, SDR42E2, SDR42E1, WWOX, AKR1C1, ENSG00000196326, ADH5, AKR1B10, HSD17B11, AKR1C4, HSD17B8, ENSG00000225312, AKR1B15, ENSG00000228357, ENSG00000228712, ENSG00000232357, RDH14